One subsystem of cleanWorkspace (franciscozorrilla/Chalmers-iGEM2018), a genome-scale metabolic model of an organism or community that the file does not name: 56 reactions.

- CoA + O-acetylcarnitine <=> acetyl-CoA + L-carnitine in the system. HMR_2591 (EC 2.3.1.21, 2.3.1.7), no gene assigned.
- butyryl-CoA + L-carnitine <=> CoA + O-butanoylcarnitine in the system. HMR_0159 (EC 2.3.1.21, 2.3.1.7), no gene assigned.
- CoA + O-propanoylcarnitine <=> L-carnitine + propanoyl-CoA in the system. HMR_2594 (EC 2.3.1.137, 2.3.1.21, 2.3.1.7), no gene assigned.
- CoA + malonyl-carnitin <=> L-carnitine + malonyl-CoA in the system. HMR_2599 (EC 2.3.1.21, 2.3.1.7), no gene assigned.
- CoA + dodecanoylcarnitine <=> lauroyl-CoA + L-carnitine in the system. Carnitine O-Palmitoyltransferase (EC 2.3.1.21, 2.3.1.7), no gene assigned.
- CoA + tridecanoylcarnitine <=> L-carnitine + tridecanoyl-CoA in the system. HMR_2605 (EC 2.3.1.21, 2.3.1.7), no gene assigned.
- CoA + tetradecanoylcarnitine <=> L-carnitine + myristoyl-CoA in the system. Carnitine O-Palmitoyltransferase (EC 2.3.1.21, 2.3.1.7), no gene assigned.
- (9E)-tetradecenoyl-CoA + L-carnitine <=> CoA + tetradecenoylcarnitine(5) in the system. Carnitine O-Palmitoyltransferase (EC 2.3.1.21, 2.3.1.7), no gene assigned.
- (7Z)-tetradecenoyl-CoA + L-carnitine <=> CoA + tetradecenoylcarnitine(7) in the system. HMR_2614 (EC 2.3.1.21, 2.3.1.7), no gene assigned.
- 5-tetradecenoyl-CoA + L-carnitine <=> CoA + tetradecenoylcarnitine(9) in the system. Carnitine O-Palmitoyltransferase (EC 2.3.1.21, 2.3.1.7), no gene assigned.
- CoA + pentadecanoylcarnitine <=> L-carnitine + pentadecanoyl-CoA in the system. HMR_2623 (EC 2.3.1.21, 2.3.1.7), no gene assigned.
- CoA + L-palmitoylcarnitine <=> L-carnitine + palmitoyl-CoA in the system. HMR_2626 (EC 2.3.1.21, 2.3.1.7), no gene assigned.
- 7-hexadecenoyl-CoA + L-carnitine <=> CoA + hexadecenoylcarnitine(9) in the system. Carnitine O-Palmitoyltransferase (EC 2.3.1.21, 2.3.1.7), no gene assigned.
- CoA + palmitoleoyl-carnitine <=> L-carnitine + palmitoleoyl-CoA in the system. HMR_2636 (EC 2.3.1.21, 2.3.1.7), no gene assigned.
- CoA + heptadecanoylcarnitine <=> heptadecanoyl-CoA + L-carnitine in the system. HMR_2642 (EC 2.3.1.21, 2.3.1.7), no gene assigned.
- (10Z)-heptadecenoyl-CoA + L-carnitine <=> CoA + heptadecenoylcarnitine(7) in the system. Carnitine O-Palmitoyltransferase (EC 2.3.1.21, 2.3.1.7), no gene assigned.
- 9-heptadecenoyl-CoA + L-carnitine <=> CoA + heptadecenoylcarnitine(8) in the system. Carnitine O-Palmitoyltransferase (EC 2.3.1.21, 2.3.1.7), no gene assigned.
- CoA + stearoylcarnitine <=> L-carnitine + stearoyl-CoA in the system. HMR_2654 (EC 2.3.1.21, 2.3.1.7), no gene assigned.
- (13Z)-octadecenoyl-CoA + L-carnitine <=> CoA + octadecenoylcarnitine(5) in the system. Carnitine O-Palmitoyltransferase (EC 2.3.1.21, 2.3.1.7), no gene assigned.
- CoA + octadecenoylcarnitine(7) <=> cis-vaccenoyl-CoA + L-carnitine in the system. HMR_2660 (EC 2.3.1.21, 2.3.1.7), no gene assigned.
- CoA + L-oleoylcarnitine <=> L-carnitine + oleoyl-CoA in the system. HMR_2663 (EC 2.3.1.21, 2.3.1.7), no gene assigned.
- (9E)-octadecenoyl-CoA + L-carnitine <=> (9E)-octadecenoylcarnitine + CoA in the system. Carnitine O-Palmitoyltransferase (EC 2.3.1.21, 2.3.1.7), no gene assigned.
- (7Z)-octadecenoyl-CoA + L-carnitine <=> CoA + octadecenoylcarnitine(11) in the system. Carnitine O-Palmitoyltransferase (EC 2.3.1.21, 2.3.1.7), no gene assigned.
- (6Z,9Z)-octadecadienoyl-CoA + L-carnitine <=> (6Z,9Z)-octadecadienoylcarnitine + CoA in the system. HMR_2672 (EC 2.3.1.21, 2.3.1.7), no gene assigned.
- CoA + nonadecanoylcarnitine <=> L-carnitine + nonadecanoyl-CoA in the system. Carnitine O-Palmitoyltransferase (EC 2.3.1.21, 2.3.1.7), no gene assigned.
- CoA + eicosanoylcarnitine <=> eicosanoyl-CoA + L-carnitine in the system. HMR_2678 (EC 2.3.1.21, 2.3.1.7), no gene assigned.
- (13Z)-eicosenoyl-CoA + L-carnitine <=> CoA + eicosenoylcarnitine(7) in the system. Carnitine O-Palmitoyltransferase (EC 2.3.1.21, 2.3.1.7), no gene assigned.
- (11Z)-eicosenoyl-CoA + L-carnitine <=> CoA + eicosenoylcarnitine(9) in the system. Carnitine O-Palmitoyltransferase (EC 2.3.1.21, 2.3.1.7), no gene assigned.
- 9-eicosenoyl-CoA + L-carnitine <=> CoA + eicosenoylcarnitine(11) in the system. Carnitine O-Palmitoyltransferase (EC 2.3.1.21, 2.3.1.7), no gene assigned.
- (8Z,11Z)-eicosadienoyl-CoA + L-carnitine <=> (8Z,11Z)-eicosadienoylcarnitine + CoA in the system. Carnitine O-Palmitoyltransferase (EC 2.3.1.21, 2.3.1.7), no gene assigned.
- (5Z,8Z,11Z)-eicosatrienoyl-CoA + L-carnitine <=> (5Z,8Z,11Z)-eicosatrienoylcarnitine + CoA in the system. Carnitine O-Palmitoyltransferase (EC 2.3.1.21, 2.3.1.7), no gene assigned.
- CoA + heneicosanoylcarnitine <=> heneicosanoyl-CoA + L-carnitine in the system. Carnitine O-Palmitoyltransferase (EC 2.3.1.21, 2.3.1.7), no gene assigned.
- CoA + docosanoylcarnitine <=> docosanoyl-CoA + L-carnitine in the system. Carnitine O-Palmitoyltransferase (EC 2.3.1.21, 2.3.1.7), no gene assigned.
- (13Z)-docosenoyl-CoA + L-carnitine <=> CoA + docosenoylcarnitine in the system. Carnitine O-Palmitoyltransferase (EC 2.3.1.21, 2.3.1.7), no gene assigned.
- (11Z)-docosenoyl-CoA + L-carnitine <=> CoA + docosenoylcarnitine(11) in the system. Carnitine O-Palmitoyltransferase (EC 2.3.1.21, 2.3.1.7), no gene assigned.
- CoA + octadecatrienoylcarnitine <=> L-carnitine + linolenoyl-CoA in the system. Carnitine O-Palmitoyltransferase (EC 2.3.1.21, 2.3.1.7), no gene assigned.
- (6Z,9Z,12Z,15Z)-octadecatetraenoyl-CoA + L-carnitine <=> (6Z,9Z,12Z,15Z)-octadecatetraenoylcarnitine + CoA in the system. HMR_2714 (EC 2.3.1.21, 2.3.1.7), no gene assigned.
- (8Z,11Z,14Z,17Z)-eicosatetraenoyl-CoA + L-carnitine <=> (8Z,11Z,14Z,17Z)-eicosatetraenoylcarnitine + CoA in the system. HMR_2717 (EC 2.3.1.21, 2.3.1.7), no gene assigned.
- (5Z,8Z,11Z,14Z,17Z)-eicosapentaenoyl-CoA + L-carnitine <=> (5Z,8Z,11Z,14Z,17Z)-eicosapentaenoylcarnitine + CoA in the system. HMR_2720 (EC 2.3.1.21, 2.3.1.7), no gene assigned.
- (7Z,10Z,13Z,16Z,19Z)-docosapentaenoyl-CoA + L-carnitine <=> (7Z,10Z,13Z,16Z,19Z)-docosapentaenoylcarnitine + CoA in the system. HMR_2726 (EC 2.3.1.21, 2.3.1.7), no gene assigned.
- (4Z,7Z,10Z,13Z,16Z,19Z)-docosahexaenoyl-CoA + L-carnitine <=> CoA + docosahexaenoylcarnitine in the system. HMR_2730 (EC 2.3.1.21, 2.3.1.7), no gene assigned.
- (11Z,14Z,17Z)-eicosatrienoyl-CoA + L-carnitine <=> (11Z,14Z,17Z)-eicosatrienoylcarnitine + CoA in the system. Carnitine O-Palmitoyltransferase (EC 2.3.1.21, 2.3.1.7), no gene assigned.
- 13,16,19-docosatrienoyl-CoA + L-carnitine <=> 13,16,19-docosatrienoylcarnitine + CoA in the system. Carnitine O-Palmitoyltransferase (EC 2.3.1.21, 2.3.1.7), no gene assigned.
- 10,13,16,19-docosatetraenoyl-CoA + L-carnitine <=> 10,13,16,19-docosatetraenoylcarnitine + CoA in the system. Carnitine O-Palmitoyltransferase (EC 2.3.1.21, 2.3.1.7), no gene assigned.
- CoA + linoleic-carnitine <=> L-carnitine + linoleoyl-CoA in the system. HMR_2742 (EC 2.3.1.21, 2.3.1.7), no gene assigned.
- CoA + gamma-linolenoylcarnitine <=> gamma-linolenoyl-CoA + L-carnitine in the system. HMR_2746 (EC 2.3.1.21, 2.3.1.7), no gene assigned.
- CoA + eicosatrienoylcarnitine <=> dihomo-gamma-linolenoyl-CoA + L-carnitine in the system. HMR_2752 (EC 2.3.1.21, 2.3.1.7), no gene assigned.
- arachidonyl-carnitine + CoA <=> arachidonyl-CoA + L-carnitine in the system. HMR_2755 (EC 2.3.1.21, 2.3.1.7), no gene assigned.
- (7Z,10Z,13Z,16Z)-docosatetraenoyl-CoA + L-carnitine <=> CoA + ocosatetraenoylcarnitine in the system. HMR_2759 (EC 2.3.1.21, 2.3.1.7), no gene assigned.
- (4Z,7Z,10Z,13Z,16Z)-docosapentaenoyl-CoA + L-carnitine <=> (4Z,7Z,10Z,13Z,16Z)-docosapentaenoylcarnitine + CoA in the system. HMR_2762 (EC 2.3.1.21, 2.3.1.7), no gene assigned.
- (11Z,14Z)-eicosadienoyl-CoA + L-carnitine <=> CoA + eicosadienoylcarnitine in the system. Carnitine O-Palmitoyltransferase (EC 2.3.1.21, 2.3.1.7), no gene assigned.
- (13Z,16Z)-docosadienoyl-CoA + L-carnitine <=> (13Z,16Z)-docosadienoylcarnitine + CoA in the system. Carnitine O-Palmitoyltransferase (EC 2.3.1.21, 2.3.1.7), no gene assigned.
- 10,13,16-docosatrienoyl-CoA + L-carnitine <=> 10,13,16-docosatrienoylcarnitine + CoA in the system. Carnitine O-Palmitoyltransferase (EC 2.3.1.21, 2.3.1.7), no gene assigned.
- 12,15,18,21-tetracosatetraenoyl-CoA + L-carnitine <=> 12,15,18,21-tetracosatetraenoylcarnitine + CoA in the system. HMR_2877 (EC 2.3.1.21, 2.3.1.7), no gene assigned.
- CoA + L-octanoylcarnitine <=> L-carnitine + octanoyl-CoA in the system. HMR_3032 (EC 2.3.1.137, 2.3.1.21), no gene assigned.
- 4(R),8-dimethyl-nonanoyl-CoA + L-carnitine <=> 4,8-dimethylnonanoylcarnitine + CoA in the system. HMR_3521, no gene assigned.

Subsystem: Carnitine shuttle (cytosolic)